Pathway: Phosphotransferase system (PTS) - Streptococcus pyogenes MGAS10270 (serotype M2)
KEGG pathway sph02060
Organism: Streptococcus pyogenes MGAS10270 (serotype M2) (Prokaryotes > Bacteria > Bacilli > Streptococcus)
Projected from a reference pathway through KEGG orthologs, so not all of it need apply to this organism.
Class: Environmental Information Processing > Membrane transport

Interactions and regulation (reference wiring, genes placed by orthology)
- Key: -> activation, -| inhibition, => induced expression, =| repressed expression, --- binding, -+- dissociation, ..> indirect effect, -/- lost interaction, ... state change.
- pstI -> ptsH (phosphorylation)
- ptsH -> scrA; MGAS10270_Spy0469 [bglF]; MGAS10270_Spy1851 [treB]; the complex of lacE + lacF; the complex of MGAS10270_Spy1813 [celB]/MGAS10270_Spy1135 [celB] + MGAS10270_Spy1138 [celA]/MGAS10270_Spy1814 [celA] + MGAS10270_Spy1815 [celC]/MGAS10270_Spy1137 [celC]; the complex of manN/ptsD + manM/ptsC + manL/MGAS10270_Spy0896 [manXa]; the complex of agaV + agaD + MGAS10270_Spy0515 [agaW] + MGAS10270_Spy0518 [agaF]; MGAS10270_Spy0518 [agaF]; the complex of MGAS10270_Spy0150 [ulaA]/MGAS10270_Spy1730 [ulaA] + MGAS10270_Spy0152 [ulaC]/MGAS10270_Spy1732 [ulaC] + MGAS10270_Spy0151 [ulaB]/MGAS10270_Spy1731 [ulaB]; the complex of ptsC + ptsB; the complex of MGAS10270_Spy1521 [gatB] + MGAS10270_Spy1520 [gatC] + MGAS10270_Spy1522 [gatA] (phosphorylation)
- The complex of manN/ptsD + manM/ptsC + manL/MGAS10270_Spy0896 [manXa] is linked to D-Mannose 6-phosphate (relation type not given)
- The complex of ptsC + ptsB is linked to Fructoselysine 6-phosphate/Glucoselysine-6-phosphate (relation type not given)
- MGAS10270_Spy0469 [bglF] is linked to Arbutin 6-phosphate/Salicin 6-phosphate (relation type not given)
- scrA is linked to Sucrose 6-phosphate (relation type not given)
- MGAS10270_Spy0518 [agaF] is linked to D-Galactosamine 6-phosphate (relation type not given)
- The complex of agaV + agaD + MGAS10270_Spy0515 [agaW] + MGAS10270_Spy0518 [agaF] is linked to N-Acetyl-D-galactosamine 6-phosphate (relation type not given)
- MGAS10270_Spy1851 [treB] is linked to alpha,alpha'-Trehalose 6-phosphate (relation type not given)
- The complex of lacE + lacF is linked to Lactose 6'-phosphate (relation type not given)
- The complex of MGAS10270_Spy1521 [gatB] + MGAS10270_Spy1520 [gatC] + MGAS10270_Spy1522 [gatA] is linked to D-Galactose 6-phosphate (relation type not given)
- The complex of MGAS10270_Spy0150 [ulaA]/MGAS10270_Spy1730 [ulaA] + MGAS10270_Spy0152 [ulaC]/MGAS10270_Spy1732 [ulaC] + MGAS10270_Spy0151 [ulaB]/MGAS10270_Spy1731 [ulaB] is linked to L-Ascorbate 6-phosphate (relation type not given)
- The complex of MGAS10270_Spy1813 [celB]/MGAS10270_Spy1135 [celB] + MGAS10270_Spy1138 [celA]/MGAS10270_Spy1814 [celA] + MGAS10270_Spy1815 [celC]/MGAS10270_Spy1137 [celC] is linked to N,N'-Diacetylchitobiose 6'-phosphate/6-Phospho-beta-D-glucosyl-(1,4)-D-glucose (relation type not given)
- ptsH -> fruA (phosphorylation)
- D-Mannose is linked to the complex of manN/ptsD + manM/ptsC + manL/MGAS10270_Spy0896 [manXa] (relation type not given)
- fruB is linked to beta-D-Fructose 1,6-bisphosphate (relation type not given)
- Fructoselysine/Glucoselysine is linked to the complex of ptsC + ptsB (relation type not given)
- Sucrose is linked to scrA (relation type not given)
- Arbutin/Salicin is linked to MGAS10270_Spy0469 [bglF] (relation type not given)
- N-Acetyl-D-galactosamine is linked to the complex of agaV + agaD + MGAS10270_Spy0515 [agaW] + MGAS10270_Spy0518 [agaF] (relation type not given)
- D-Galactosamine is linked to MGAS10270_Spy0518 [agaF] (relation type not given)
- alpha,alpha-Trehalose is linked to MGAS10270_Spy1851 [treB] (relation type not given)
- Lactose is linked to the complex of lacE + lacF (relation type not given)
- Ascorbate is linked to the complex of MGAS10270_Spy0150 [ulaA]/MGAS10270_Spy1730 [ulaA] + MGAS10270_Spy0152 [ulaC]/MGAS10270_Spy1732 [ulaC] + MGAS10270_Spy0151 [ulaB]/MGAS10270_Spy1731 [ulaB] (relation type not given)
- D-Galactose is linked to the complex of MGAS10270_Spy1521 [gatB] + MGAS10270_Spy1520 [gatC] + MGAS10270_Spy1522 [gatA] (relation type not given)
- Cellobiose/Chitobiose is linked to the complex of MGAS10270_Spy1813 [celB]/MGAS10270_Spy1135 [celB] + MGAS10270_Spy1138 [celA]/MGAS10270_Spy1814 [celA] + MGAS10270_Spy1815 [celC]/MGAS10270_Spy1137 [celC] (relation type not given)

Genes
- pstI (MGAS10270_Spy1190): Phosphoenolpyruvate-protein phosphotransferase [K08483; EC 2.7.3.9]
- ptsH (MGAS10270_Spy1191): Phosphocarrier protein HPr [K02784]
- MGAS10270_Spy1759: PTS system, glucose-specific IIABC component [K20108; EC 2.7.1.208]
- scrA (MGAS10270_Spy1609): PTS system, sucrose-specific IIABC component [K02810; EC 2.7.1.211]
- MGAS10270_Spy0469: PTS system, beta-glucoside-specific IIABC component [K02757; EC 2.7.1.-]
- MGAS10270_Spy1851: PTS system, trehalose-specific IIBC component / PTS system, trehalose-specific IIA component [K02819; EC 2.7.1.201]
- lacF (MGAS10270_Spy1703): PTS system, lactose-specific IIA component [K02786; EC 2.7.1.207]
- lacE (MGAS10270_Spy1702): PTS system, lactose-specific IIBC component [K02788; EC 2.7.1.207]
- MGAS10270_Spy1815: PTS system, cellobiose-specific IIA component [K02759; EC 2.7.1.196, 2.7.1.205]
- MGAS10270_Spy1137: PTS system, cellobiose-specific IIA component [K02759; EC 2.7.1.196, 2.7.1.205]
- MGAS10270_Spy1138: PTS system, cellobiose-specific IIB component [K02760; EC 2.7.1.196, 2.7.1.205]
- MGAS10270_Spy1814: PTS system, cellobiose-specific IIB component [K02760; EC 2.7.1.196, 2.7.1.205]
- MGAS10270_Spy1813: PTS system, cellobiose-specific IIC component [K02761]
- MGAS10270_Spy1135: PTS system, cellobiose-specific IIC component [K02761]
- MGAS10270_Spy0896: PTS system, mannose/fructose family IIA component [K02793; EC 2.7.1.191]
- manL (MGAS10270_Spy1546): PTS system, mannose-specific IIAB component [K02794; EC 2.7.1.191]
- manM (MGAS10270_Spy1547): PTS system, mannose-specific IIC component [K02795]
- ptsC (MGAS10270_Spy0898): PTS system, mannose/fructose family IIC component [K02795, K19508]
- manN (MGAS10270_Spy1548): PTS system, mannose-specific IID component [K02796]
- ptsD (MGAS10270_Spy0899): PTS system, mannose/fructose family IID component [K02796]
- ptsB (MGAS10270_Spy0897): PTS system, mannose/fructose family IIB component [K19507; EC 2.7.1.-]
- MGAS10270_Spy0518: PTS system, N-acetylgalactosamine-specific IIA component [K02744; EC 2.7.1.-]
- agaV (MGAS10270_Spy0516): PTS system, N-acetylgalactosamine-specific IIB component [K02745; EC 2.7.1.-]
- MGAS10270_Spy0515: PTS system, N-acetylgalactosamine-specific IIC component [K02746]
- agaD (MGAS10270_Spy0514): PTS system, N-acetylgalactosamine-specific IID component [K02747]
- MGAS10270_Spy1522: PTS system, galactose-specific IIA component [K20112; EC 2.7.1.204]
- MGAS10270_Spy1521: PTS system, galactose-specific IIB component [K20113; EC 2.7.1.204]
- MGAS10270_Spy1520: PTS system, galactose-specific IIC component [K20114]
- MGAS10270_Spy0152: PTS system, 3-keto-L-gulonate specific IIA component [K02821; EC 2.7.1.194]
- MGAS10270_Spy1732: Transcription antiterminator, BglG family / PTS system, mannitol (Cryptic)-specific IIA component [K02821; EC 2.7.1.194]
- MGAS10270_Spy0151: PTS system, 3-keto-L-gulonate specific IIB component [K02822; EC 2.7.1.194]
- MGAS10270_Spy1731: PTS system, IIB component [K02822; EC 2.7.1.194]
- MGAS10270_Spy0150: PTS system, 3-keto-L-gulonate specific IIC component [K03475]
- MGAS10270_Spy1730: Putative transport protein sgaT [K03475]
- fruA (MGAS10270_Spy0721): PTS system, fructose-specific IIABC component [K02770; EC 2.7.1.202]
- fruB (MGAS10270_Spy0720): 1-phosphofructokinase [K00882; EC 2.7.1.56]
